One subsystem of Generated by homology with MetaCyc database (JunGeng/Microbiota-D3), a genome-scale metabolic model of Amedibacillus dolichus DSM 3991: 3 reactions and 2 genes.

- acetyl-CoA + oxaloacetate + H2O => citrate + CoA + H+ in the system. citrate synthase (EC 2.3.3.16, 2.3.3.1), encoded by EUBDOL_RS08240 [WP_004800478.1].
- citrate <=> cis-aconitate + H2O in the system. citrate hydro-lyase;citrate dehydratase;citrate hydro-lyase (cis-aconitate-forming);aconitase;aconitate hydratase;Cytoplasmic aconitate hydratase, encoded by EUBDOL_RS08235 [WP_004800477.1].
- cis-aconitate + H2O <=> D-threo-isocitrate in the system. D-threo-isocitrate hydro-lyase (cis-aconitate-forming);aconitate hydratase;aconitase, encoded by EUBDOL_RS08235 [WP_004800477.1].

Genes: EUBDOL_RS08240, EUBDOL_RS08235

Subsystem: TCA cycle IV (2-oxoglutarate decarboxylase)